Carbon fixation in photosynthetic organisms in Bacillus sp. FJAT-45037
Subsystem of 2011007.0 (lanl/friendlyNets), a genome-scale metabolic model of Bacillus sp. FJAT-45037. It holds 3 reactions and 2 genes.
The model file names no subsystems; reactions are grouped by the subsystem or pathway that their identifiers have in BiGG, VMH, KEGG or MetaCyc, so a group may be only a fragment of its pathway.

- Sedoheptulose 1,7-bisphosphate <=> D-Erythrose4-phosphate + Glycerone-phosphate in the cytosol. Sedoheptulose 1,7-bisphosphate D-glyceraldehyde-3-phosphate-lyase (EC 4.1.2.-, 4.1.2.13), encoded by WP_100374205.1.
- D-fructose-6-phosphate + Glyceraldehyde3-phosphate <=> D-Xylulose5-phosphate + D-Erythrose4-phosphate in the cytosol. D-Fructose 6-phosphate:D-glyceraldehyde-3-phosphate glycolaldehyde transferase (EC 2.2.1.1), encoded by WP_100373050.1.
- Phosphate + 6-O-phosphonato-beta-D-fructofuranose => H2O + Acetylphosphate + D-Erythrose4-phosphate in the cytosol. D-fructose-6-phosphate D-erythrose-4-phosphate-lyase (adding phosphate, acetyl-phosphate-forming) (EC 4.1.2.22), no gene assigned.

Genes: WP_100374205.1, WP_100373050.1